Aminoacyl-tRNA biosynthesis in Homo sapiens
Subsystem of ecModel (SysBioChalmers/EnzymeConstrained_humanModels), a genome-scale metabolic model of Homo sapiens. It holds 20 reactions and 20 genes.

1. (No1)
   ATP [cytosol] + tRNA(tyr) [cytosol] + tyrosine [cytosol] + 3.6075e-05 prot_P54577 [extracellular] => AMP [cytosol] + L-tyrosyl-tRNA(tyr) [cytosol] + PPi [cytosol]
   Genes: YARS1

2. (No1)
   alanine [cytosol] + ATP [cytosol] + tRNA(ala) [cytosol] + 2.3148e-06 prot_P49588 [extracellular] => AMP [cytosol] + L-alanyl-tRNA(ala) [cytosol] + PPi [cytosol]
   Genes: AARS1

3. (No1)
   arginine [cytosol] + ATP [cytosol] + tRNA(arg) [cytosol] + 1.7921e-05 prot_P54136 [extracellular] => AMP [cytosol] + L-arginyl-tRNA(arg) [cytosol] + PPi [cytosol]
   Genes: RARS1

4. (No1)
   asparagine [cytosol] + ATP [cytosol] + tRNA(asn) [cytosol] + 2.7503e-05 prot_O43776 [extracellular] => AMP [cytosol] + L-asparaginyl-tRNA(asn) [cytosol] + PPi [cytosol]
   Genes: NARS1

5. (No1)
   aspartate [cytosol] + ATP [cytosol] + tRNA(asp) [cytosol] + 4.1459e-05 prot_P14868 [extracellular] => AMP [cytosol] + L-aspartyl-tRNA(asp) [cytosol] + PPi [cytosol]
   Genes: DARS1

6. (No1)
   ATP [cytosol] + cysteine [cytosol] + tRNA(cys) [cytosol] + 1.9562e-06 prot_P49589 [extracellular] => AMP [cytosol] + L-cysteinyl-tRNA(cys) [cytosol] + PPi [cytosol]
   Genes: CARS1

7. (No1)
   ATP [cytosol] + glutamine [cytosol] + tRNA(gln) [cytosol] + 9.9206e-05 prot_P47897 [extracellular] => AMP [cytosol] + L-glutaminyl-tRNA(gln) [cytosol] + PPi [cytosol]
   Genes: QARS1

8. (No1)
   ATP [cytosol] + glutamate [cytosol] + tRNA(glu) [cytosol] + 3.4294e-06 prot_P07814 [extracellular] => AMP [cytosol] + L-glutamyl-tRNA(glu) [cytosol] + PPi [cytosol]
   Genes: EPRS1

9. (No1)
   ATP [cytosol] + glycine [cytosol] + tRNA(gly) [cytosol] + 1.6693e-05 prot_P41250 [extracellular] => AMP [cytosol] + glycyl-tRNA(gly) [cytosol] + PPi [cytosol]
   Genes: GARS1

10. (No1)
   ATP [cytosol] + histidine [cytosol] + tRNA(his) [cytosol] + 6.9444e-06 prot_P12081 [extracellular] => AMP [cytosol] + L-histidyl-tRNA(his) [cytosol] + PPi [cytosol]
   Genes: HARS1

11. (No1)
   ATP [cytosol] + isoleucine [cytosol] + tRNA(ile) [cytosol] + 2.6709e-06 prot_P41252 [extracellular] => AMP [cytosol] + L-isoleucyl-tRNA(ile) [cytosol] + PPi [cytosol]
   Genes: IARS1

12. (No1)
   ATP [cytosol] + leucine [cytosol] + tRNA(leu) [cytosol] + 0.00034722 prot_Q9P2J5 [extracellular] => AMP [cytosol] + L-leucyl-tRNA(leu) [cytosol] + PPi [cytosol]
   Genes: LARS1

13. (No1)
   ATP [cytosol] + lysine [cytosol] + tRNA(lys) [cytosol] + 6.4901e-06 prot_Q15046 [extracellular] => AMP [cytosol] + L-lysyl-tRNA(lys) [cytosol] + PPi [cytosol]
   Genes: KARS1

14. (No1)
   ATP [cytosol] + methionine [cytosol] + tRNA(met) [cytosol] + 0.0084175 prot_P56192 [extracellular] => AMP [cytosol] + L-methionyl-tRNA(met) [cytosol] + PPi [cytosol]
   Genes: MARS1

15. (No1)
   ATP [cytosol] + phenylalanine [cytosol] + tRNA(phe) [cytosol] + 9.5785e-05 prot_Q9NSD9 [extracellular] + 9.5785e-05 prot_Q9Y285 [extracellular] => AMP [cytosol] + L-phenylalanyl-tRNA(phe) [cytosol] + PPi [cytosol]
   Genes: FARSB and FARSA

16. (No1)
   ATP [cytosol] + proline [cytosol] + tRNA(pro) [cytosol] + 3.4294e-06 prot_P07814 [extracellular] => AMP [cytosol] + L-prolyl-tRNA(pro) [cytosol] + PPi [cytosol]
   Genes: EPRS1

17. (No1)
   ATP [cytosol] + serine [cytosol] + tRNA(ser) [cytosol] + 7.1225e-05 prot_P49591 [extracellular] => AMP [cytosol] + L-seryl-tRNA(ser) [cytosol] + PPi [cytosol]
   Genes: SARS1

18. (No1)
   ATP [cytosol] + threonine [cytosol] + tRNA(thr) [cytosol] + 3.0864e-06 prot_P26639 [extracellular] => AMP [cytosol] + L-threonyl-tRNA(thr) [cytosol] + PPi [cytosol]
   Genes: TARS1

19. (No1)
   ATP [cytosol] + tRNA(trp) [cytosol] + tryptophan [cytosol] + 0.00019841 prot_P23381 [extracellular] => AMP [cytosol] + L-tryptophanyl-tRNA(trp) [cytosol] + PPi [cytosol]
   Genes: WARS1

20. (No1)
   ATP [cytosol] + tRNA(val) [cytosol] + valine [cytosol] + 5.5556e-06 prot_P26640 [extracellular] => AMP [cytosol] + L-valyl-tRNA(val) [cytosol] + PPi [cytosol]
   Genes: VARS1